One subsystem of Path2Models BMID000000141231, a genome-scale metabolic model of Bifidobacterium dentium (strain ATCC 27534 / DSM 20436 / JCM 1195 / Bd1): 1 reaction and 1 gene.
The model assigns no subsystems; reactions are grouped by the KEGG pathway of their KEGG reaction, so a group may be only a fragment of its pathway. Arrows are two-way because the pipeline did not curate directions.

1. 1-Alkyl-2-acetyl-sn-glycero-3-phosphocholine acetohydrolase, EC 3.1.1.47
   H(+) + 1-alkyl-sn-glycero-3-phosphocholine + acetate <-> 1-alkyl-2-acetyl-sn-glycero-3-phosphocholine + H2O  (intracellular)
   Genes: MetaCyc_GH09_56_MONOMER
   KEGG R04452

Subsystem: Ether lipid metabolism